Viral life cycle - HIV-1 - Klebsiella michiganensis HKOPL1
KEGG pathway koy03250
Organism: Klebsiella michiganensis HKOPL1 (Prokaryotes > Bacteria > Enterobacteria > Klebsiella)
The steps and any description are KEGG's general ones. This genome's genes are matched to them by orthology.
Class: Genetic Information Processing > Information processing in viruses

## Genes
- J415_05215: peptidyl-prolyl cis-trans isomerase A (rotamase A) [K03767; EC 5.2.1.8]
